Peptidoglycan biosynthesis in Escherichia coli O157:H7 str. EDL933
Subsystem of Path2Models BMID000000141006, a genome-scale metabolic model of Escherichia coli O157:H7 str. EDL933. It holds 14 reactions and 11 genes.
The model assigns no subsystems; reactions are grouped by the KEGG pathway of their KEGG reaction, so a group may be only a fragment of its pathway. Arrows are two-way because the pipeline did not curate directions.

reaction | equation | compartment | EC | gene rule | PMID
MNXR5251_i: UDP-N-acetylmuramoyl-L-alanyl-D-glutamyl-meso-2,6-diaminoheptanedioate:D-alanyl-D-alanine ligase(ADP-forming) | H(+) + UDP-N-acetylmuramoyl-L-alanyl-D-glutamyl-6-carboxy-L-lysyl-D-alanyl-D-alanine + ADP + phosphate <-> UDP-N-acetylmuramoyl-L-alanyl-D-gamma-glutamyl-meso-2,6-diaminoheptanedioate(4-) + ATP + D-alanyl-D-alanine | intracellular | 6.3.2.10, 6.3.2.15 | Z0096 | -
MNXR614_i: D-alanine:D-alanine ligase (ADP-forming) | H(+) + D-alanyl-D-alanine + ADP + phosphate <-> 2 D-alanine zwitterion + ATP | intracellular | 6.3.2.4 | Z0102 or Z0477 | -
MNXR56012_i: UDP-N-acetylmuramoyl-L-alanyl-D-glutamyl-L-lysine:alanyl-D-alanine ligase (ADP-forming) | H(+) + ADP + UDP-N-acetyl-alpha-D-muramoyl-L-alanyl-gamma-D-glutamyl-L-lysyl-D-alanyl-D-alanine + phosphate <-> ATP + D-alanyl-D-alanine + UDP-N-acetylmuramoyl-L-alanyl-D-gamma-glutamyl-L-lysine(3-) | intracellular | 6.3.2.10 | Z0096 | -
MNXR5186_i: UDP-N-acetylmuramoyl-L-alanyl-D-glutamate:(L)-meso-2,6-diaminoheptanedioate gamma-ligase (ADP-forming) | H(+) + UDP-N-acetylmuramoyl-L-alanyl-D-gamma-glutamyl-meso-2,6-diaminoheptanedioate(4-) + ADP + phosphate <-> ATP + meso-2,6-diaminopimelic acid dizwitterion + UDP-N-acetylmuramoyl-L-alanyl-D-glutamate(4-) | intracellular | 6.3.2.13 | Z0095 | -
MNXR5205_i: UDP-N-acetylmuramoyl-L-alanine:D-glutamate ligase(ADP-forming) | H(+) + ADP + phosphate + UDP-N-acetylmuramoyl-L-alanyl-D-glutamate(4-) <-> UDP-N-acetylmuramoyl-L-alaninate(3-) + ATP + D-glutamate | intracellular | 6.3.2.9 | Z0098 | -
MNXR55986_i: UDP-N-acetylmuramate:L-alanine ligase (ADP-forming) | H(+) + UDP-N-acetylmuramoyl-L-alaninate(3-) + ADP + phosphate <-> ATP + L-alanine zwitterion + UDP-N-acetyl-alpha-D-muramate | intracellular | 6.3.2.8 | Z0101 | -
MNXR56251_i: UDP-N-acetylmuramate:NADP+ oxidoreductase | H(+) + NADH(2-) + UDP-N-acetyl-3-O-(1-carboxylatovinyl)-alpha-D-glucosamine <-> UDP-N-acetyl-alpha-D-muramate + NAD(+) | intracellular | 1.1.1.158 | Z5543 | -
MNXR55988_i: UDP-N-acetylmuramate:NADP+ oxidoreductase | H(+) + UDP-N-acetyl-3-O-(1-carboxylatovinyl)-alpha-D-glucosamine + NADPH <-> NADP(+) + UDP-N-acetyl-alpha-D-muramate | intracellular | 1.1.1.158 | Z5543 | -
MNXR56541_i: undecaprenyl-diphosphate phosphohydrolase | H2O + Undecaprenyl diphosphate <-> H(+) + ditrans,octacis-undecaprenyl phosphate + phosphate | intracellular | 3.6.1.27 | Z4410 | -
MNXR59903_i: UDPMurAc(oyl-L-Ala-D-gamma-Glu-L-Lys-D-Ala-D-Ala):undecaprenyl-phosphate phospho-N-acetylmuramoyl-pentapeptide-transferase | undecaprenyldiphosphonato-N-acetylmuramoyl-L-alanyl-D-gamma-glutamyl-L-lysyl-D-alanyl-D-alanine + UMP(2-) <-> UDP-N-acetyl-alpha-D-muramoyl-L-alanyl-gamma-D-glutamyl-L-lysyl-D-alanyl-D-alanine + ditrans,octacis-undecaprenyl phosphate | intracellular | 2.7.8.13 | Z0097 | -
MNXR36199_i: UDP-N-acetylmuramoyl-L-alanyl-gamma-D-glutamyl-meso-2,6-diaminopimeloyl-D-alanyl-D-alanine:undecaprenyl-phosphate phospho-N-acetylmuramoyl-pentapeptide-transferase | UDP-N-acetylmuramoyl-L-alanyl-D-glutamyl-6-carboxy-L-lysyl-D-alanyl-D-alanine + ditrans,octacis-undecaprenyl phosphate <-> N-acetylmuramoyl-L-alanyl-D-glutamyl-meso-2,6-diaminopimelyl-D-alanyl-D-alanine-diphosphoundecaprenol + UMP(2-) | intracellular | 2.7.8.13 | Z0097 | -
MNXR55985_i: UDP-N-acetyl-D-glucosamine:undecaprenyl-diphospho-N-acetylmuramoyl-L-alanyl-gamma-D-glutamyl-meso-2,6-diaminopimeloyl-D-alanyl-D-alanine 4-beta-N-acetylglucosaminlytransferase | H(+) + N-acetylmuramoyl-L-alanyl-D-glutamyl-meso-2,6-diaminopimelyl-D-alanyl-D-alanine-diphosphoundecaprenyl-N-acetylglucosamine + UDP <-> N-acetylmuramoyl-L-alanyl-D-glutamyl-meso-2,6-diaminopimelyl-D-alanyl-D-alanine-diphosphoundecaprenol + UDP-N-acetyl-alpha-D-glucosamine(2-) | intracellular | 2.4.1.227 | Z0100 | -
MNXR55980_i: Phosphoenolpyruvate:UDP-N-acetyl-D-glucosamine 1-carboxyvinyl-transferase | UDP-N-acetyl-alpha-D-glucosamine(2-) + phosphoenolpyruvate <-> UDP-N-acetyl-3-O-(1-carboxylatovinyl)-alpha-D-glucosamine + phosphate | intracellular | 2.5.1.7 | Z4552 | -
MNXR55984_i: UDP-N-acetyl-D-glucosamine:N-acetyl-alpha-D-muramyl(oyl-L-Ala-gamma-D-Glu-L-Lys-D-Ala-D-Ala)-diphosphoundecaprenol 4-beta-N-acetylglucosaminlytransferase | H(+) + undecaprenyldiphosphonato-N-acetyl-(N-acetylglucosaminyl)muramoyl-L-alanyl-gamma-D-glutamyl-L-lysyl-D-alanyl-D-alanine + UDP <-> undecaprenyldiphosphonato-N-acetylmuramoyl-L-alanyl-D-gamma-glutamyl-L-lysyl-D-alanyl-D-alanine + UDP-N-acetyl-alpha-D-glucosamine(2-) | intracellular | 2.4.1.227 | Z0100 | -

Genes: Z0096, Z0095, Z0101, Z0098, Z0102, Z0477, Z4552, Z5543, Z4410, Z0100, Z0097